Nitrogen Metabolism in Escherichia coli str. K-12 substr. MG1655
Subsystem of iJO1366 (lolmomarchal/BMI_206_project), a genome-scale metabolic model of Escherichia coli str. K-12 substr. MG1655. It holds 13 reactions and 16 genes.

reaction | equation | compartment | EC | gene rule | PMID
4-(2-Aminoethyl)-1,2-benzenediol:oxygen oxidoreductase(deaminating)(flavin-containing) | dopaminium(1+) + H2O + dioxygen → 3,4-dihydroxyphenylacetaldehyde + hydrogen peroxide + ammonium | periplasm | 1.4.3.6 | tynA [b1386] | -
allantoinase | 1-(5-hydroxy-2-oxo-2,3-dihydroimidazol-4-yl)urea + H2O → allantoate + hydron | cytoplasm | 3.5.2.5 | allB [b0512] | -
Cyanate aminohydrolase | cyanate + 3 hydron + hydrogencarbonate → 2 CO2 + ammonium | cytoplasm | 4.2.1.104 | cynS [b0340] | -
NADH:flavorubredoxin oxidoreductase | hydron + NADH(2-) + 2 nitric oxide → H2O + dinitrogen oxide + NAD(1-) | cytoplasm | 1.7.1.14 | norV [b2710] and norW [b2711] | -
Ureidoglycolate hydrolase | 2 hydron + H2O + (-)-ureidoglycolate → CO2 + glyoxylate + 2 ammonium | cytoplasm | 3.5.3.19 | allA [b0505] | -
Nitrate reductase (Ubiquinol-8) | ubiquinol-8 [cytoplasm] + nitrate [periplasm] → ubiquinone-8 [cytoplasm] + H2O [periplasm] + nitrite [periplasm] | several | 1.7.99.4 | napB [b2203] and napA [b2206] and napC [b2202] and napG [b2205] and napH [b2204] | -
nitrite Reductase (Ubiquinole-8, periplasm) | 3 ubiquinol-8 [cytoplasm] + 2 hydron [periplasm] + nitrite [periplasm] → 3 ubiquinone-8 [cytoplasm] + 2 H2O [periplasm] + ammonium [periplasm] | several | - | nrfA [b4070] and nrfB [b4071] and nrfC [b4072] and nrfD [b4073] | -
nitrite Reductase (Menaquinole-8, periplasm) | 3 menaquinol-8 [cytoplasm] + 2 hydron [periplasm] + nitrite [periplasm] → 3 menaquinone-8 [cytoplasm] + 2 H2O [periplasm] + ammonium [periplasm] | several | - | nrfA [b4070] and nrfB [b4071] and nrfC [b4072] and nrfD [b4073] | -
Nitrate reductase (Menaquinol-8) (periplasm) | menaquinol-8 [cytoplasm] + nitrate [periplasm] → menaquinone-8 [cytoplasm] + H2O [periplasm] + nitrite [periplasm] | several | 1.7.99.4 | napB [b2203] and napA [b2206] and napC [b2202] | -
nitric oxide dioxygenase | NADH(2-) + 2 nitric oxide + 2 dioxygen → hydron + NAD(1-) + 2 nitrate | cytoplasm | 1.14.12.17 | hmp [b2552] | -
nitric oxide dioxygenase | NADPH(4-) + 2 nitric oxide + 2 dioxygen → hydron + NADP(3-) + 2 nitrate | cytoplasm | 1.14.12.17 | hmp [b2552] | -
Phenethylamine oxidase | H2O + dioxygen + 2-phenylethanaminium → hydrogen peroxide + ammonium + phenylacetaldehyde | periplasm | 1.4.3.6 | tynA [b1386] | -
Tyramine:oxygen oxidoreductase(deaminating)(flavin-containing) (periplasm) | H2O + dioxygen + tyraminium → (4-hydroxyphenyl)acetaldehyde + hydrogen peroxide + ammonium | periplasm | 1.4.3.6 | tynA [b1386] | -

Genes: tynA, allB, cynS, norV, norW, napB, napA, napC, napG, napH, hmp, nrfA, nrfB, nrfC, nrfD, allA